Biosynthesis of cofactors - Paenibacillus protaetiae (part 2 of 2)
KEGG pathway pprt01240
Organism: Paenibacillus protaetiae (Prokaryotes > Bacteria > Bacilli > Paenibacillus)
Projected from a reference pathway through KEGG orthologs, so not all of it need apply to this organism.

## Pimeloyl-ACP biosynthesis, BioC-BioH pathway, malonyl-ACP => pimeloyl-ACP (module M00572, partly present)
9. Enoylpimeloyl-[acp] methyl ester => Pimeloyl-[acyl-carrier protein] methyl ester. Enoylpimeloyl-[acp] methyl ester + NADPH + H+ <=> Pimeloyl-[acyl-carrier protein] methyl ester + NADP+ (R10122, EC 1.3.1.10). Catalysed by enoyl-[acyl-carrier protein] reductase I: fabI.
10. Pimeloyl-[acyl-carrier protein] methyl ester => Pimeloyl-[acyl-carrier protein]. Reaction R09725. No gene is listed for this step.

## Siroheme biosynthesis, glutamyl-tRNA => siroheme (module M00846, partly present)
1. L-Glutamyl-tRNA(Glu) => (S)-4-Amino-5-oxopentanoate. Reaction R04109 (ET464_00845), as in step 1 of module M00926.
2. (S)-4-Amino-5-oxopentanoate => 5-Aminolevulinate. Reaction R02272 (hemL, ET464_12380), as in step 2 of module M00926.
3. 5-Aminolevulinate => Porphobilinogen. Reaction R00036 (hemB), as in step 3 of module M00926.
4. Porphobilinogen => Hydroxymethylbilane. Reaction R00084 (ET464_00860), as in step 4 of module M00926.
5. Hydroxymethylbilane => Uroporphyrinogen III. Reaction R03165 (cobA), as in step 5 of module M00926.
6. Uroporphyrinogen III => Precorrin 2. 2 S-Adenosyl-L-methionine + Uroporphyrinogen III <=> 2 S-Adenosyl-L-homocysteine + Precorrin 2 (R03194, EC 2.1.1.107). Catalysed by uroporphyrinogen III methyltransferase / synthase: cobA.
7. Precorrin 2 => Sirohydrochlorin. Precorrin 2 + NAD+ <=> Sirohydrochlorin + NADH + H+ (R03947, EC 1.3.1.76). Catalysed by precorrin-2 dehydrogenase: ET464_00855.
8. Sirohydrochlorin => Siroheme. Reaction R02864. No gene is listed for this step.

## De novo pyrimidine biosynthesis, glutamine (+ PRPP) => UMP (module M00051, partly present)
1. L-Glutamine => Carbamoyl phosphate. 2 ATP + L-Glutamine + HCO3- + H2O <=> 2 ADP + Orthophosphate + L-Glutamate + Carbamoyl phosphate (R00575, EC 6.3.5.5). Catalysed by carbamoyl-phosphate synthase large subunit: carB (ET464_02650).
2. Carbamoyl phosphate => N-Carbamoyl-L-aspartate. Carbamoyl phosphate + L-Aspartate <=> Orthophosphate + N-Carbamoyl-L-aspartate (R01397, EC 2.1.3.2). Catalysed by aspartate carbamoyltransferase catalytic subunit: ET464_02635.
3. N-Carbamoyl-L-aspartate => (S)-Dihydroorotate. (S)-Dihydroorotate + H2O <=> N-Carbamoyl-L-aspartate (R01993, EC 3.5.2.3). Catalysed by dihydroorotase: ET464_02640.
4. (S)-Dihydroorotate => Orotate. (S)-Dihydroorotate + Quinone <=> Orotate + Hydroquinone (R01868, EC 1.3.5.2). Catalysed by dihydroorotate dehydrogenase: ET464_08185.
5. Orotate + 5-Phospho-alpha-D-ribose 1-diphosphate => Orotidine 5'-phosphate. Orotidine 5'-phosphate + Diphosphate <=> Orotate + 5-Phospho-alpha-D-ribose 1-diphosphate (R01870, EC 2.4.2.10). Catalysed by orotate phosphoribosyltransferase: ET464_02660.
6. Orotidine 5'-phosphate => UMP. Orotidine 5'-phosphate <=> UMP + CO2 (R00965, EC 4.1.1.23). Catalysed by orotidine-5'-phosphate decarboxylase: ET464_02655.

## Thiamine biosynthesis, prokaryotes, AIR (+ DXP/glycine) => TMP/TPP (module M00895, partly present)
1. Sulfur-carrier protein => Adenylyl-[sulfur-carrier protein]. Reaction R07459. No gene is listed for this step.
2. Adenylyl-[sulfur-carrier protein] => Thiocarboxy-[sulfur-carrier protein]. [Enzyme]-S-sulfanylcysteine + Adenylyl-[sulfur-carrier protein] + Reduced acceptor <=> AMP + Thiocarboxy-[sulfur-carrier protein] + [Enzyme]-cysteine + Acceptor (R07461, EC 2.8.1.4). Catalysed by tRNA uracil 4-sulfurtransferase: thiI (ET464_02380).
3. New starting compound: Glycine => Iminoglycine. Glycine + Oxygen <=> Iminoglycine + Hydrogen peroxide (R07463, EC 1.4.3.19). Catalysed by glycine oxidase: thiO (ET464_08925).
4. 1-Deoxy-D-xylulose 5-phosphate + Iminoglycine + Thiocarboxy-[sulfur-carrier protein] => 2-[(2R,5Z)-2-Carboxy-4-methylthiazol-5(2H)-ylidene]ethyl phosphate. 1-Deoxy-D-xylulose 5-phosphate + Iminoglycine + Thiocarboxy-[sulfur-carrier protein] <=> 2-[(2R,5Z)-2-Carboxy-4-methylthiazol-5(2H)-ylidene]ethyl phosphate + Sulfur-carrier protein + 2 H2O (R10247, EC 2.8.1.10). Catalysed by thiazole synthase: ET464_08930.
5. 2-[(2R,5Z)-2-Carboxy-4-methylthiazol-5(2H)-ylidene]ethyl phosphate => 2-(2-Carboxy-4-methylthiazol-5-yl)ethyl phosphate. Reaction R09977. No gene is listed for this step.
6. New starting compound: Aminoimidazole ribotide => 4-Amino-2-methyl-5-(phosphooxymethyl)pyrimidine. Reaction R03472. No gene is listed for this step.
7. 4-Amino-2-methyl-5-(phosphooxymethyl)pyrimidine => 4-Amino-5-hydroxymethyl-2-methylpyrimidine diphosphate. ATP + 4-Amino-2-methyl-5-(phosphooxymethyl)pyrimidine <=> ADP + 4-Amino-5-hydroxymethyl-2-methylpyrimidine diphosphate (R04509, EC 2.7.4.7). Catalysed by hydroxymethylpyrimidine/phosphomethylpyrimidine kinase: thiD (ET464_11600).
8. 4-Amino-5-hydroxymethyl-2-methylpyrimidine diphosphate + 2-(2-Carboxy-4-methylthiazol-5-yl)ethyl phosphate => Thiamin monophosphate. 4-Amino-5-hydroxymethyl-2-methylpyrimidine diphosphate + 2-(2-Carboxy-4-methylthiazol-5-yl)ethyl phosphate <=> Thiamin monophosphate + Diphosphate + CO2 (R10712, EC 2.5.1.3). Catalysed by thiamine-phosphate pyrophosphorylase: thiE (ET464_08940), ET464_11605.
9. Thiamin monophosphate => Thiamin diphosphate. ATP + Thiamin monophosphate <=> ADP + Thiamin diphosphate (R00617, EC 2.7.4.16). Catalysed by thiamine-monophosphate kinase: thiL (ET464_11275).

## Menaquinone biosynthesis, futalosine pathway (module M00930, partly present)
1. Chorismate => 3-[(1-Carboxyvinyl)oxy]benzoate. Chorismate <=> 3-[(1-Carboxyvinyl)oxy]benzoate + H2O (R10666, EC 4.2.1.151). Catalysed by chorismate dehydratase: ET464_06885.
2. 3-[(1-Carboxyvinyl)oxy]benzoate => 6-Amino-6-deoxyfutalosine. S-Adenosyl-L-methionine + 3-[(1-Carboxyvinyl)oxy]benzoate + H2O <=> 6-Amino-6-deoxyfutalosine + L-Methionine + HCO3- (R10667, EC 2.5.1.120). Catalysed by aminodeoxyfutalosine synthase: mqnE (ET464_19395).
3. 6-Amino-6-deoxyfutalosine => Futalosine. Reaction R10695. No gene is listed for this step.
4. Futalosine => Dehypoxanthine futalosine. Futalosine + H2O <=> Dehypoxanthine futalosine + Hypoxanthine (R08587, EC 3.2.2.26). Catalysed by futalosine hydrolase: ET464_10180.
5. Dehypoxanthine futalosine => Cyclic dehypoxanthine futalosine. Dehypoxanthine futalosine + S-Adenosyl-L-methionine <=> Cyclic dehypoxanthine futalosine + 5'-Deoxyadenosine + L-Methionine (R08588, EC 1.21.98.1). Catalysed by cyclic dehypoxanthinyl futalosine synthase: mqnC (ET464_19635).
6. Cyclic dehypoxanthine futalosine => 1,4-Dihydroxy-6-naphthoate. Cyclic dehypoxanthine futalosine <=> 1,4-Dihydroxy-6-naphthoate + Glycerone (R08589, EC 4.1.99.29). Catalysed by 5,8-dihydroxy-2-naphthoate synthase: ET464_10175.

## Molybdenum cofactor biosynthesis, GTP => molybdenum cofactor (module M00880, partly present)
1. GTP => (8S)-3',8-Cyclo-7,8-dihydroguanosine 5'-triphosphate. GTP + S-Adenosyl-L-methionine + Reduced acceptor <=> (8S)-3',8-Cyclo-7,8-dihydroguanosine 5'-triphosphate + 5'-Deoxyadenosine + L-Methionine + Acceptor (R09394, EC 4.1.99.22). Catalysed by GTP 3',8-cyclase: moaA (ET464_00460).
2. (8S)-3',8-Cyclo-7,8-dihydroguanosine 5'-triphosphate => Precursor Z. (8S)-3',8-Cyclo-7,8-dihydroguanosine 5'-triphosphate + H2O <=> Precursor Z + Diphosphate (R11372, EC 4.6.1.17). Catalysed by cyclic pyranopterin monophosphate synthase: moaC (ET464_11215).
3. Precursor Z => Molybdopterin. Precursor Z + 2 Thiocarboxy-[sulfur-carrier protein] <=> Molybdopterin + 2 Sulfur-carrier protein (R09395, EC 2.8.1.12). Catalysed by MoaE-MoaD fusion protein: ET464_00455.
4. Molybdopterin => Adenylated molybdopterin. ATP + Molybdopterin <=> Diphosphate + Adenylated molybdopterin (R09726, EC 2.7.7.75). Catalysed by molybdopterin adenylyltransferase: ET464_11210.
5. Adenylated molybdopterin => Molybdoenzyme molybdenum cofactor. Reaction R09735. No gene is listed for this step.

## C1-unit interconversion, prokaryotes (module M00140, partly present)
1. Tetrahydrofolate => 5,10-Methylenetetrahydrofolate. 5,10-Methylenetetrahydrofolate + Glycine + H2O <=> Tetrahydrofolate + L-Serine (R00945, EC 2.1.2.1). Catalysed by glycine hydroxymethyltransferase: ET464_16230.
2. 5,10-Methylenetetrahydrofolate <=> 5,10-Methenyltetrahydrofolate. 5,10-Methylenetetrahydrofolate + NADP+ <=> 5,10-Methenyltetrahydrofolate + NADPH (R01220, EC 1.5.1.5). Catalysed by methylenetetrahydrofolate dehydrogenase (NADP+) / methenyltetrahydrofolate cyclohydrolase: folD (ET464_07340), ET464_11670.
3. 5,10-Methenyltetrahydrofolate <=> 10-Formyltetrahydrofolate. 5,10-Methenyltetrahydrofolate + H2O <=> 10-Formyltetrahydrofolate + H+ (R01655, EC 3.5.4.9). Catalysed by methylenetetrahydrofolate dehydrogenase (NADP+) / methenyltetrahydrofolate cyclohydrolase: folD, ET464_11670; methenyltetrahydrofolate cyclohydrolase: ET464_11675.
4. 10-Formyltetrahydrofolate => Tetrahydrofolate. Reaction R00943. No gene is listed for this step.

## Further reactions
  Sirohydrochlorin => Cobalt-sirohydrochlorin. Sirohydrochlorin + Cobalt ion <=> Cobalt-sirohydrochlorin + 2 H+ (R05807, EC 4.99.1.3). Catalysed by sirohydrochlorin cobaltochelatase: ET464_12055.
  1,4-Dihydroxy-2-naphthoate + all-trans-Polyprenyl diphosphate => Demethylmenaquinol. all-trans-Polyprenyl diphosphate + 1,4-Dihydroxy-2-naphthoate <=> Demethylmenaquinol + Diphosphate + CO2 (R10757, EC 2.5.1.74). Catalysed by 1,4-dihydroxy-2-naphthoate polyprenyltransferase: ET464_02355.
  Demethylmenaquinol => Menaquinol. Demethylmenaquinol + S-Adenosyl-L-methionine <=> Menaquinol + S-Adenosyl-L-homocysteine (R09736, EC 2.1.1.163). Catalysed by demethylmenaquinone methyltransferase / 2-methoxy-6-polyprenyl-1,4-benzoquinol methylase: ET464_06900.
  4-Hydroxybenzoate + all-trans-Polyprenyl diphosphate => 4-Hydroxy-3-polyprenylbenzoate. all-trans-Polyprenyl diphosphate + 4-Hydroxybenzoate <=> 4-Hydroxy-3-polyprenylbenzoate + Diphosphate (R05000, EC 2.5.1.39). Catalysed by 4-hydroxybenzoate polyprenyltransferase: ET464_06895.
  4-Hydroxy-3-polyprenylbenzoate => 2-Polyprenylphenol. 2-Polyprenylphenol + CO2 <=> 4-Hydroxy-3-polyprenylbenzoate (R04985, EC 4.1.1.98). Catalysed by flavin prenyltransferase: ET464_06890.
  2-Methoxy-6-all-trans-polyprenyl-1,4-benzoquinol => 5-Methoxy-2-methyl-3-(all-trans-polyprenyl)benzene-1,4-diol. S-Adenosyl-L-methionine + 2-Methoxy-6-all-trans-polyprenyl-1,4-benzoquinol <=> S-Adenosyl-L-homocysteine + 5-Methoxy-2-methyl-3-(all-trans-polyprenyl)benzene-1,4-diol (R09737, EC 2.1.1.201). Catalysed by demethylmenaquinone methyltransferase / 2-methoxy-6-polyprenyl-1,4-benzoquinol methylase: ET464_06900.
  D-Fructose 6-phosphate => D-Mannose 6-phosphate. D-Mannose 6-phosphate <=> D-Fructose 6-phosphate (R00772, EC 5.3.1.8). Catalysed by mannose-6-phosphate isomerase: ET464_10135.
  D-Glucose 1-phosphate => UDP-glucose. UTP + D-Glucose 1-phosphate <=> Diphosphate + UDP-glucose (R00289, EC 2.7.7.9). Catalysed by UTP--glucose-1-phosphate uridylyltransferase: galU (ET464_10475), galU (ET464_12545), galU (ET464_13205), galU (ET464_16680).
  UDP-glucose => UDP-glucuronate. UDP-glucose + H2O + 2 NAD+ <=> UDP-glucuronate + 2 NADH + 2 H+ (R00286, EC 1.1.1.22). Catalysed by UDPglucose 6-dehydrogenase: ET464_10405, ET464_13150, ET464_16725.
  2-Oxo-3-hydroxy-4-phosphobutanoate <=> O-Phospho-4-hydroxy-L-threonine. O-Phospho-4-hydroxy-L-threonine + 2-Oxoglutarate <=> 2-Oxo-3-hydroxy-4-phosphobutanoate + L-Glutamate (R05085, EC 2.6.1.52). Catalysed by phosphoserine aminotransferase: serC (ET464_00080).
  D-4'-Phosphopantothenate => (R)-4'-Phosphopantothenoyl-L-cysteine. CTP + D-4'-Phosphopantothenate + L-Cysteine <=> CMP + Diphosphate + (R)-4'-Phosphopantothenoyl-L-cysteine (R04231, EC 6.3.2.5). Catalysed by phosphopantothenoylcysteine decarboxylase / phosphopantothenate---cysteine ligase: coaBC (ET464_03145).
  (R)-4'-Phosphopantothenoyl-L-cysteine => Pantetheine 4'-phosphate. (R)-4'-Phosphopantothenoyl-L-cysteine <=> Pantetheine 4'-phosphate + CO2 (R03269, EC 4.1.1.36). Catalysed by phosphopantothenoylcysteine decarboxylase / phosphopantothenate---cysteine ligase: coaBC.
  Pantetheine 4'-phosphate => Dephospho-CoA. ATP + Pantetheine 4'-phosphate <=> Diphosphate + Dephospho-CoA (R03035, EC 2.7.7.3). Catalysed by pantetheine-phosphate adenylyltransferase: ET464_03355.
  Thiamin monophosphate => Thiamine. Thiamin monophosphate + H2O <=> Thiamine + Orthophosphate (R02135, EC 3.1.3.1). Catalysed by alkaline phosphatase: ET464_06420.
  Thiamine => Thiamin diphosphate. ATP + Thiamine <=> AMP + Thiamin diphosphate (R00619, EC 2.7.6.2). Catalysed by thiamine pyrophosphokinase: ET464_06110.
  (2R)-O-Phospho-3-sulfolactate => (2R)-3-Sulfolactate. (2R)-O-Phospho-3-sulfolactate + H2O <=> (2R)-3-Sulfolactate + Orthophosphate (R05789, EC 3.1.3.71). Catalysed by 2-phosphosulfolactate phosphatase: ET464_07420.
  Dephospho-CoA => CoA. ATP + Dephospho-CoA <=> ADP + CoA (R00130, EC 2.7.1.24). Catalysed by dephospho-CoA kinase: ET464_09225.
  3-Aminopropanal => beta-Alanine. 3-Aminopropanal + NAD+ + H2O <=> beta-Alanine + NADH + H+ (R00904, EC 1.2.1.3). Catalysed by aldehyde dehydrogenase (NAD+): ET464_04485.
  D-Ribose 5-phosphate + D-Glyceraldehyde 3-phosphate + L-Glutamine => Pyridoxal phosphate. D-Ribose 5-phosphate + D-Glyceraldehyde 3-phosphate + L-Glutamine <=> Pyridoxal phosphate + L-Glutamate + 3 H2O + Orthophosphate (R10089, EC 4.3.3.6). Catalysed by pyridoxal 5'-phosphate synthase pdxS subunit: pdxS (ET464_14395); pyridoxal 5'-phosphate synthase pdxT subunit: pdxT (ET464_14390).
  4-Amino-4-deoxychorismate => 4-Aminobenzoate. 4-Amino-4-deoxychorismate <=> 4-Aminobenzoate + Pyruvate (R05553, EC 4.1.3.38). Catalysed by 4-amino-4-deoxychorismate lyase: pabC (ET464_14490).
  Phylloquinone => Phylloquinol. Phylloquinone + NADH + H+ <=> Phylloquinol + NAD+ (R03816, EC 1.6.5.2). Catalysed by NAD(P)H dehydrogenase (quinone): ET464_17440.
  Heme => Heme O. Heme + H2O + trans,trans-Farnesyl diphosphate <=> Heme O + Diphosphate (R07411, EC 2.5.1.141). Catalysed by heme o synthase: ET464_19290.
  Heme O => Heme A. Heme O + H2O + 2 Acceptor <=> Heme A + 2 Reduced acceptor (R07412, EC 1.17.99.9). Catalysed by heme a synthase: ET464_19365.
  GTP => 7,8-Dihydroneopterin 3'-triphosphate. GTP + H2O <=> 7,8-Dihydroneopterin 3'-triphosphate + Formate (R00424, EC 3.5.4.16). Catalysed by GTP cyclohydrolase IA: folE.
  7,8-Dihydroneopterin 3'-triphosphate => 6-Pyruvoyltetrahydropterin. 7,8-Dihydroneopterin 3'-triphosphate <=> 6-Pyruvoyltetrahydropterin + Triphosphate (R04286, EC 4.2.3.12). Catalysed by 6-pyruvoyltetrahydropterin/6-carboxytetrahydropterin synthase: queD (ET464_01280), ET464_04295.
  4-Methyl-5-(2-phosphooxyethyl)thiazole + 4-Amino-5-hydroxymethyl-2-methylpyrimidine diphosphate => Thiamin monophosphate. 4-Amino-5-hydroxymethyl-2-methylpyrimidine diphosphate + 4-Methyl-5-(2-phosphooxyethyl)thiazole <=> Diphosphate + Thiamin monophosphate (R03223, EC 2.5.1.3). Catalysed by thiamine-phosphate pyrophosphorylase: thiE, ET464_11605.
  Menaquinone => Menaquinol. Menaquinone + H+ + NADH <=> Menaquinol + NAD+ (R02964, EC 1.6.5.2). Catalysed by NAD(P)H dehydrogenase (quinone): ET464_17440.
  NAD+ => NADP+. ATP + NAD+ <=> ADP + NADP+ (R00104, EC 2.7.1.23). Catalysed by NAD+ kinase: ET464_10590.
  Dihydrofolate <=> Folate. Dihydrofolate + NAD+ <=> Folate + NADH + H+ (R02235, EC 1.5.1.3). Catalysed by dihydrofolate reductase: ET464_06060.
  Folate => Tetrahydrofolate. Tetrahydrofolate + 2 NAD+ <=> Folate + 2 NADH + 2 H+ (R00937, EC 1.5.1.3). Catalysed by dihydrofolate reductase: ET464_06060.
  Tetrahydrofolate <=> THF-L-glutamate. ATP + Tetrahydrofolate + L-Glutamate <=> ADP + Orthophosphate + THF-L-glutamate (R00942, EC 6.3.2.17). Catalysed by dihydrofolate synthase / folylpolyglutamate synthase: ET464_00895.
  Folate => Tetrahydrofolate. Tetrahydrofolate + 2 NADP+ <=> Folate + 2 NADPH + 2 H+ (R00940, EC 1.5.1.3). Catalysed by dihydrofolate reductase: ET464_06060.
  Dihydrofolate <=> Folate. Dihydrofolate + NADP+ <=> Folate + NADPH + H+ (R02236, EC 1.5.1.3). Catalysed by dihydrofolate reductase: ET464_06060.
  UDP-glucuronate <=> UDP-D-galacturonate (R01385, EC 5.1.3.6). Catalysed by UDP-glucuronate 4-epimerase: ET464_16730.
  Thiamine => 5-(2-Hydroxyethyl)-4-methylthiazole + 4-Amino-5-hydroxymethyl-2-methylpyrimidine. Thiamine + H2O <=> 4-Amino-5-hydroxymethyl-2-methylpyrimidine + 5-(2-Hydroxyethyl)-4-methylthiazole + H+ (R02133, EC 3.5.99.2). Catalysed by thiaminase (transcriptional activator TenA): tenA (ET464_08950).
  4-Amino-5-hydroxymethyl-2-methylpyrimidine => 4-Amino-2-methyl-5-(phosphooxymethyl)pyrimidine. ATP + 4-Amino-5-hydroxymethyl-2-methylpyrimidine <=> ADP + 4-Amino-2-methyl-5-(phosphooxymethyl)pyrimidine (R03471, EC 2.7.1.49). Catalysed by hydroxymethylpyrimidine/phosphomethylpyrimidine kinase: thiD.
  Enzyme N6-(dihydrolipoyl)lysine <=> Enzyme N6-(lipoyl)lysine. Enzyme N6-(dihydrolipoyl)lysine + NAD+ <=> Enzyme N6-(lipoyl)lysine + NADH + H+ (R07618, EC 1.8.1.4). Catalysed by dihydrolipoyl dehydrogenase: lpdA (ET464_06075), lpdA (ET464_07280).
  Pyridoxal <=> Pyridoxal phosphate. ATP + Pyridoxal <=> ADP + Pyridoxal phosphate (R00174, EC 2.7.1.35). Catalysed by pyridoxine kinase: thiD (ET464_04525).
  L-Methionine => S-Adenosyl-L-methionine. Orthophosphate + Diphosphate + S-Adenosyl-L-methionine <=> ATP + L-Methionine + H2O (R00177, EC 2.5.1.6). Catalysed by S-adenosylmethionine synthetase: ET464_16470.
  Nicotinate => Nicotinate D-ribonucleotide. Nicotinate D-ribonucleotide + Diphosphate + ADP + Orthophosphate <=> Nicotinate + 5-Phospho-alpha-D-ribose 1-diphosphate + ATP + H2O + H+ (R01724, EC 6.3.4.21). Catalysed by nicotinate phosphoribosyltransferase: ET464_08985, ET464_12950.
  Cob(I)alamin => Cobamide coenzyme. ATP + Cob(I)alamin <=> Triphosphate + Cobamide coenzyme (R01492, EC 2.5.1.17). Catalysed by cob(I)alamin adenosyltransferase: ET464_09620.
  Pyridoxine <=> Pyridoxine phosphate. ATP + Pyridoxine <=> ADP + Pyridoxine phosphate (R01909, EC 2.7.1.35). Catalysed by pyridoxine kinase: thiD.
  L-Cysteine => [Enzyme]-S-sulfanylcysteine. [Enzyme]-cysteine + L-Cysteine <=> [Enzyme]-S-sulfanylcysteine + L-Alanine (R07460, EC 2.8.1.7). Catalysed by cysteine desulfurase: ET464_01175, ET464_02375.
  Octanoic acid => [Lipoyl-carrier protein E2]-N6-octanoyl-L-lysine. ATP + Octanoic acid + Lipoyl-carrier protein E2 <=> [Lipoyl-carrier protein E2]-N6-octanoyl-L-lysine + AMP + Diphosphate (R12429, EC 6.3.1.20). Catalysed by lipoate---protein ligase: ET464_08130.
  7,8-Dihydrobiopterin => Tetrahydrobiopterin. Tetrahydrobiopterin + NADP+ <=> 7,8-Dihydrobiopterin + NADPH + H+ (R11765, EC 1.5.1.3). Catalysed by dihydrofolate reductase: ET464_06060.
  THF-polyglutamate <=> THF-polyglutamate. ATP + THF-polyglutamate(n) + L-Glutamate <=> ADP + Orthophosphate + THF-polyglutamate(n+1) (R04241, EC 6.3.2.17). Catalysed by dihydrofolate synthase / folylpolyglutamate synthase: ET464_00895.

## Modules complete in this genome
  Riboflavin biosynthesis, plants and bacteria, GTP => riboflavin/FMN/FAD (M00125)
  Tetrahydrofolate biosynthesis, GTP => THF (M00126)
  Adenine ribonucleotide biosynthesis, IMP => ADP,ATP (M00049)
  Pyrimidine ribonucleotide biosynthesis, UMP => UDP/UTP,CDP/CTP (M00052)
  NAD biosynthesis, aspartate => quinolinate => NAD (M00115)
  Pantothenate biosynthesis, valine/L-aspartate => pantothenate (M00119)
  Lipoic acid biosynthesis, plants and bacteria, octanoyl-ACP => dihydrolipoyl-E2/H (M00881)
  Heme biosynthesis, bacteria, glutamyl-tRNA => coproporphyrin III => heme (M00926)
  Pyridoxal phosphate biosynthesis, R5P + glyceraldehyde-3P + glutamine => pyridoxal-P (M00916)
